One subsystem of The Consensus Genome-Scale Metabolic Model of Yeast (hongzhonglu/digital_cell_course), a genome-scale metabolic model of Saccharomyces cerevisiae S288C: 10 reactions and 7 genes.

- ATP + PRPP -> 5-phosphoribosyl-ATP + diphosphate in the cytoplasm. ATP phosphoribosyltransferase (EC 2.4.2.17), encoded by HIS1.
- 5-phosphoribosyl-ATP + H2O -> 1-(5-phosphoribosyl)-5'-AMP + diphosphate + H+ in the cytoplasm. phosphoribosyl-ATP pyrophosphatase (EC 1.1.1.23, 3.5.4.19, 3.6.1.31), encoded by HIS4.
- 1-(5-phosphoribosyl)-5'-AMP + H2O -> 1-(5-phospho-D-ribosyl)-5-[(5-phospho-D-ribosylamino)methylideneamino]imidazole-4-carboxamide in the cytoplasm. phosphoribosyl-AMP cyclohydrolase (EC 1.1.1.23, 3.5.4.19, 3.6.1.31), encoded by HIS4. PMID 7049842.
- 1-(5-phospho-D-ribosyl)-5-[(5-phospho-D-ribosylamino)methylideneamino]imidazole-4-carboxamide -> 5-[(5-phospho-1-deoxy-D-ribulos-1-ylamino)methylideneamino]-1-(5-phospho-D-ribosyl)imidazole-4-carboxamide in the cytoplasm. 1-(5-phosphoribosyl)-5-[(5-phosphoribosylamino)methylideneamino)imidazole-4-carboxamide isomerase (EC 5.3.1.16), encoded by HIS6.
- 5-[(5-phospho-1-deoxy-D-ribulos-1-ylamino)methylideneamino]-1-(5-phospho-D-ribosyl)imidazole-4-carboxamide + L-glutamine -> AICAR + D-erythro-1-(imidazol-4-yl)glycerol 3-phosphate + H+ + L-glutamate in the cytoplasm. Imidazole-glycerol-3-phosphate synthase (EC 2.4.2.-, 4.1.3.-), encoded by HIS7.
- D-erythro-1-(imidazol-4-yl)glycerol 3-phosphate -> 3-(imidazol-4-yl)-2-oxopropyl dihydrogen phosphate + H2O in the cytoplasm. imidazoleglycerol-phosphate dehydratase (EC 4.2.1.19), encoded by HIS3.
- 3-(imidazol-4-yl)-2-oxopropyl dihydrogen phosphate + L-glutamate -> 2-oxoglutarate + L-histidinol phosphate in the cytoplasm. histidinol-phosphate transaminase (EC 2.6.1.9), encoded by HIS5.
- H2O + L-histidinol phosphate -> L-histidinol + phosphate in the cytoplasm. histidinol-phosphatase (EC 3.1.3.15), encoded by HIS2.
- H2O + L-histidinol + 2 NAD -> 3 H+ + L-histidine + 2 NADH in the cytoplasm. histidinol dehydrogenase (EC 1.1.1.23, 3.5.4.19, 3.6.1.31), encoded by HIS4.
- H2O + raffinose -> D-fructose + melibiose in the extracellular. raffinose invertase, no gene assigned. PMID 4967422. model.S(612,2007) curated (PR #222)

Genes: HIS6, HIS1, HIS4, HIS2, HIS5, HIS7, HIS3

Subsystem: Histidine metabolism